Pathway: Biosynthesis of secondary metabolites - Candidatus Rickettsiella viridis (part 1 of 2)
KEGG pathway rvi01110
Organism: Candidatus Rickettsiella viridis (Prokaryotes > Bacteria > other Gammaproteobacteria > Rickettsiella)
Genes are placed on KEGG's reference pathway by orthology. The organism may not use every step.
Class: Pathway map

Heme biosynthesis, plants and bacteria, glutamate => heme (module M00121, complete in this genome):
1) L-Glutamate <=> L-Glutamyl-tRNA(Glu). tRNA(Glu) + L-Glutamate + ATP <=> L-Glutamyl-tRNA(Glu) + Diphosphate + AMP (R05578, EC 6.1.1.17, 6.1.1.24). Catalysed by glutamyl-tRNA synthetase: gltX (RVIR1_06240), gltX (RVIR1_06520).
2) L-Glutamyl-tRNA(Glu) <=> (S)-4-Amino-5-oxopentanoate. L-Glutamyl-tRNA(Glu) + NADPH + H+ <=> (S)-4-Amino-5-oxopentanoate + tRNA(Glu) + NADP+ (R04109, EC 1.2.1.70). Catalysed by glutamyl-tRNA reductase: hemA (RVIR1_09480).
3) (S)-4-Amino-5-oxopentanoate <=> 5-Aminolevulinate. 5-Aminolevulinate <=> (S)-4-Amino-5-oxopentanoate (R02272, EC 5.4.3.8). Catalysed by glutamate-1-semialdehyde 2,1-aminomutase: hemL (RVIR1_13880).
4) 5-Aminolevulinate <=> Porphobilinogen. 2 5-Aminolevulinate <=> Porphobilinogen + 2 H2O (R00036, EC 4.2.1.24). Catalysed by porphobilinogen synthase: hemB (RVIR1_02720).
5) Porphobilinogen <=> Hydroxymethylbilane. 4 Porphobilinogen + H2O <=> Hydroxymethylbilane + 4 Ammonia (R00084, EC 2.5.1.61). Catalysed by hydroxymethylbilane synthase: hemC (RVIR1_01570).
6) Hydroxymethylbilane <=> Uroporphyrinogen III. Hydroxymethylbilane <=> Uroporphyrinogen III + H2O (R03165, EC 4.2.1.75). Catalysed by uroporphyrinogen-III synthase: hemD (RVIR1_01740).
7) Uroporphyrinogen III <=> Coproporphyrinogen III. Uroporphyrinogen III <=> Coproporphyrinogen III + 4 CO2 (R03197, EC 4.1.1.37). Catalysed by uroporphyrinogen decarboxylase: hemE (RVIR1_12500).
8) Coproporphyrinogen III <=> Protoporphyrinogen IX. Coproporphyrinogen III + Oxygen <=> Protoporphyrinogen IX + 2 CO2 + 2 H2O (R03220, EC 1.3.3.3). Catalysed by coproporphyrinogen III oxidase: hemF (RVIR1_09210).
9) Protoporphyrinogen IX => Protoporphyrin. Protoporphyrinogen IX + 3 Acceptor <=> Protoporphyrin + 3 Reduced acceptor (R12605, EC 1.3.99.-). Catalysed by protoporphyrinogen IX oxidase: RVIR1_09220.
10) Protoporphyrin <=> Heme. Protoporphyrin + Fe2+ <=> Heme + 2 H+ (R00310, EC 4.98.1.1). Catalysed by protoporphyrin/coproporphyrin ferrochelatase: hemH (RVIR1_10060).

Riboflavin biosynthesis, plants and bacteria, GTP => riboflavin/FMN/FAD (module M00125, partly present):
1) GTP <=> 2,5-Diamino-6-(5-phospho-D-ribosylamino)pyrimidin-4(3H)-one. GTP + 4 H2O <=> Formate + 2,5-Diamino-6-(5-phospho-D-ribosylamino)pyrimidin-4(3H)-one + 2 Orthophosphate (R00425, EC 3.5.4.25). Catalysed by 3,4-dihydroxy 2-butanone 4-phosphate synthase / GTP cyclohydrolase II: ribBA (RVIR1_03080).
2) 2,5-Diamino-6-(5-phospho-D-ribosylamino)pyrimidin-4(3H)-one <=> 5-Amino-6-(5'-phosphoribosylamino)uracil. 2,5-Diamino-6-(5-phospho-D-ribosylamino)pyrimidin-4(3H)-one + H2O <=> 5-Amino-6-(5'-phosphoribosylamino)uracil + Ammonia (R03459, EC 3.5.4.26). Catalysed by diaminohydroxyphosphoribosylaminopyrimidine deaminase / 5-amino-6-(5-phosphoribosylamino)uracil reductase: ribD (RVIR1_03090).
3) 5-Amino-6-(5'-phosphoribosylamino)uracil <=> 5-Amino-6-(5'-phospho-D-ribitylamino)uracil. 5-Amino-6-(5'-phospho-D-ribitylamino)uracil + NADP+ <=> 5-Amino-6-(5'-phosphoribosylamino)uracil + NADPH + H+ (R03458, EC 1.1.1.193). Catalysed by diaminohydroxyphosphoribosylaminopyrimidine deaminase / 5-amino-6-(5-phosphoribosylamino)uracil reductase: ribD.
4) 5-Amino-6-(5'-phospho-D-ribitylamino)uracil <=> 5-Amino-6-(1-D-ribitylamino)uracil. Reaction R07280. No gene is listed for this step.
5) New starting compound: D-Ribulose 5-phosphate <=> L-3,4-Dihydroxybutan-2-one 4-phosphate. D-Ribulose 5-phosphate <=> L-3,4-Dihydroxybutan-2-one 4-phosphate + Formate (R07281, EC 4.1.99.12). Catalysed by 3,4-dihydroxy 2-butanone 4-phosphate synthase / GTP cyclohydrolase II: ribBA.
6) 5-Amino-6-(1-D-ribitylamino)uracil + L-3,4-Dihydroxybutan-2-one 4-phosphate <=> 6,7-Dimethyl-8-(D-ribityl)lumazine. 5-Amino-6-(1-D-ribitylamino)uracil + L-3,4-Dihydroxybutan-2-one 4-phosphate <=> 6,7-Dimethyl-8-(D-ribityl)lumazine + 2 H2O + Orthophosphate (R04457, EC 2.5.1.78). Catalysed by 6,7-dimethyl-8-ribityllumazine synthase: ribH (RVIR1_03070).
7) 6,7-Dimethyl-8-(D-ribityl)lumazine <=> Riboflavin. 2 6,7-Dimethyl-8-(D-ribityl)lumazine <=> Riboflavin + 5-Amino-6-(1-D-ribitylamino)uracil (R00066, EC 2.5.1.9). Catalysed by riboflavin synthase: ribE (RVIR1_13330).
8) Riboflavin <=> FMN. ATP + Riboflavin <=> ADP + FMN (R00549, EC 2.7.1.26). Catalysed by riboflavin kinase / FMN adenylyltransferase: ribF (RVIR1_03030).
9) FMN <=> FAD. ATP + FMN <=> Diphosphate + FAD (R00161, EC 2.7.7.2). Catalysed by riboflavin kinase / FMN adenylyltransferase: ribF.

C5 isoprenoid biosynthesis, non-mevalonate pathway (module M00096, partly present):
1) D-Glyceraldehyde 3-phosphate + Pyruvate <=> 1-Deoxy-D-xylulose 5-phosphate. Pyruvate + D-Glyceraldehyde 3-phosphate <=> 1-Deoxy-D-xylulose 5-phosphate + CO2 (R05636, EC 2.2.1.7). Catalysed by 1-deoxy-D-xylulose-5-phosphate synthase: dxs (RVIR1_11440).
2) 1-Deoxy-D-xylulose 5-phosphate <=> 2-C-Methyl-D-erythritol 4-phosphate. 2-C-Methyl-D-erythritol 4-phosphate + NADP+ <=> 1-Deoxy-D-xylulose 5-phosphate + NADPH + H+ (R05688, EC 1.1.1.267). Catalysed by 1-deoxy-D-xylulose-5-phosphate reductoisomerase: dxr (RVIR1_08620).
3) 2-C-Methyl-D-erythritol 4-phosphate <=> 4-(Cytidine 5'-diphospho)-2-C-methyl-D-erythritol. 2-C-Methyl-D-erythritol 4-phosphate + CTP <=> 4-(Cytidine 5'-diphospho)-2-C-methyl-D-erythritol + Diphosphate (R05633, EC 2.7.7.60). Catalysed by 2-C-methyl-D-erythritol 4-phosphate cytidylyltransferase: ispD (RVIR1_02830).
4) 4-(Cytidine 5'-diphospho)-2-C-methyl-D-erythritol <=> 2-Phospho-4-(cytidine 5'-diphospho)-2-C-methyl-D-erythritol. 4-(Cytidine 5'-diphospho)-2-C-methyl-D-erythritol + ATP <=> 2-Phospho-4-(cytidine 5'-diphospho)-2-C-methyl-D-erythritol + ADP (R05634, EC 2.7.1.148). Catalysed by 4-diphosphocytidyl-2-C-methyl-D-erythritol kinase: ispE (RVIR1_06970).
5) 2-Phospho-4-(cytidine 5'-diphospho)-2-C-methyl-D-erythritol <=> 2-C-Methyl-D-erythritol 2,4-cyclodiphosphate. 2-Phospho-4-(cytidine 5'-diphospho)-2-C-methyl-D-erythritol <=> 2-C-Methyl-D-erythritol 2,4-cyclodiphosphate + CMP (R05637, EC 4.6.1.12). Catalysed by 2-C-methyl-D-erythritol 2,4-cyclodiphosphate synthase: ispF (RVIR1_02990).
6) 2-C-Methyl-D-erythritol 2,4-cyclodiphosphate <=> 1-Hydroxy-2-methyl-2-butenyl 4-diphosphate. 2-C-Methyl-D-erythritol 2,4-cyclodiphosphate + 2 Reduced ferredoxin <=> 1-Hydroxy-2-methyl-2-butenyl 4-diphosphate + H2O + 2 Oxidized ferredoxin (R08689, EC 1.17.7.1). Catalysed by (E)-4-hydroxy-3-methylbut-2-enyl-diphosphate synthase: ispG (RVIR1_09950). Alternatively: 1-Hydroxy-2-methyl-2-butenyl 4-diphosphate + H2O + Oxidized flavodoxin <=> 2-C-Methyl-D-erythritol 2,4-cyclodiphosphate + Reduced flavodoxin (R10859, EC 1.17.7.3). Catalysed by (E)-4-hydroxy-3-methylbut-2-enyl-diphosphate synthase: ispG.
7) 1-Hydroxy-2-methyl-2-butenyl 4-diphosphate <=> Isopentenyl diphosphate. 1-Hydroxy-2-methyl-2-butenyl 4-diphosphate + 2 Reduced ferredoxin + 2 H+ <=> Isopentenyl diphosphate + 2 Oxidized ferredoxin + H2O (R05884, EC 1.17.7.4). Catalysed by 4-hydroxy-3-methylbut-2-en-1-yl diphosphate reductase: ispH (RVIR1_14330).
8) Isopentenyl diphosphate <=> Dimethylallyl diphosphate. Reaction R01123. No gene is listed for this step.

Lysine biosynthesis, DAP aminotransferase pathway, aspartate => lysine (module M00527, partly present):
1) L-Aspartate <=> 4-Phospho-L-aspartate. ATP + L-Aspartate <=> ADP + 4-Phospho-L-aspartate (R00480, EC 2.7.2.4). Catalysed by aspartate kinase: lysC (RVIR1_03280).
2) 4-Phospho-L-aspartate <=> L-Aspartate 4-semialdehyde. L-Aspartate 4-semialdehyde + Orthophosphate + NADP+ <=> 4-Phospho-L-aspartate + NADPH + H+ (R02291, EC 1.2.1.11). Catalysed by aspartate-semialdehyde dehydrogenase: asd (RVIR1_10770).
3) L-Aspartate 4-semialdehyde <=> (2S,4S)-4-Hydroxy-2,3,4,5-tetrahydrodipicolinate. L-Aspartate 4-semialdehyde + Pyruvate <=> (2S,4S)-4-Hydroxy-2,3,4,5-tetrahydrodipicolinate + H2O (R10147, EC 4.3.3.7). Catalysed by 4-hydroxy-tetrahydrodipicolinate synthase: dapA (RVIR1_01270).
4) (2S,4S)-4-Hydroxy-2,3,4,5-tetrahydrodipicolinate <=> 2,3,4,5-Tetrahydrodipicolinate. 2,3,4,5-Tetrahydrodipicolinate + NAD+ + H2O <=> (2S,4S)-4-Hydroxy-2,3,4,5-tetrahydrodipicolinate + NADH + H+ (R04198, EC 1.17.1.8). Catalysed by 4-hydroxy-tetrahydrodipicolinate reductase: dapB (RVIR1_13110). Alternatively: 2,3,4,5-Tetrahydrodipicolinate + NADP+ + H2O <=> (2S,4S)-4-Hydroxy-2,3,4,5-tetrahydrodipicolinate + NADPH + H+ (R04199, EC 1.17.1.8). Catalysed by 4-hydroxy-tetrahydrodipicolinate reductase: dapB.
5) 2,3,4,5-Tetrahydrodipicolinate <=> LL-2,6-Diaminoheptanedioate. Reaction R07613. No gene is listed for this step.
6) LL-2,6-Diaminoheptanedioate <=> meso-2,6-Diaminoheptanedioate (R02735, EC 5.1.1.7). Catalysed by diaminopimelate epimerase: dapF (RVIR1_05790).
7) meso-2,6-Diaminoheptanedioate <=> L-Lysine. meso-2,6-Diaminoheptanedioate <=> L-Lysine + CO2 (R00451, EC 4.1.1.20). Catalysed by diaminopimelate decarboxylase: lysA (RVIR1_05800).

Ubiquinone biosynthesis, prokaryotes, chorismate (+ polyprenyl-PP) => ubiquinol (module M00117, partly present):
1) Chorismate <=> 4-Hydroxybenzoate. Reaction R01302. No gene is listed for this step.
2) 4-Hydroxybenzoate + all-trans-Polyprenyl diphosphate <=> 4-Hydroxy-3-polyprenylbenzoate. all-trans-Polyprenyl diphosphate + 4-Hydroxybenzoate <=> 4-Hydroxy-3-polyprenylbenzoate + Diphosphate (R05000, EC 2.5.1.39). Catalysed by 4-hydroxybenzoate polyprenyltransferase: ubiA (RVIR1_07440).
3) 4-Hydroxy-3-polyprenylbenzoate <=> 2-Polyprenylphenol. Reaction R04985. No gene is listed for this step.
4) 2-Polyprenylphenol <=> 2-Polyprenyl-6-hydroxyphenol. 2-Polyprenylphenol + NADPH + H+ + Oxygen <=> 2-Polyprenyl-6-hydroxyphenol + NADP+ + H2O (R08768, EC 1.14.13.240). Catalysed by 2-polyprenylphenol 6-hydroxylase: visC (RVIR1_04590).
5) 2-Polyprenyl-6-hydroxyphenol <=> 2-Polyprenyl-6-methoxyphenol. 2-Polyprenyl-6-hydroxyphenol + S-Adenosyl-L-methionine <=> 2-Polyprenyl-6-methoxyphenol + S-Adenosyl-L-homocysteine (R08769, EC 2.1.1.222). Catalysed by 2-polyprenyl-6-hydroxyphenyl methylase / 3-demethylubiquinone-9 3-methyltransferase: ubiG (RVIR1_11820).
6) 2-Polyprenyl-6-methoxyphenol <=> 2-Methoxy-6-all-trans-polyprenyl-1,4-benzoquinol. 2-Polyprenyl-6-methoxyphenol + Oxygen <=> 2-Methoxy-6-all-trans-polyprenyl-1,4-benzoquinol + H2O (R12658, EC 1.14.13.-). Catalysed by 2-octaprenyl-6-methoxyphenol hydroxylase: ubiH (RVIR1_04570).
7) 2-Methoxy-6-all-trans-polyprenyl-1,4-benzoquinol <=> 5-Methoxy-2-methyl-3-(all-trans-polyprenyl)benzene-1,4-diol. S-Adenosyl-L-methionine + 2-Methoxy-6-all-trans-polyprenyl-1,4-benzoquinol <=> S-Adenosyl-L-homocysteine + 5-Methoxy-2-methyl-3-(all-trans-polyprenyl)benzene-1,4-diol (R09737, EC 2.1.1.201). Catalysed by demethylmenaquinone methyltransferase / 2-methoxy-6-polyprenyl-1,4-benzoquinol methylase: ubiE (RVIR1_14380).
8) 5-Methoxy-2-methyl-3-(all-trans-polyprenyl)benzene-1,4-diol <=> 3-Demethylubiquinol. 5-Methoxy-2-methyl-3-(all-trans-polyprenyl)benzene-1,4-diol + Reduced acceptor + Oxygen <=> 3-Demethylubiquinol + Acceptor + H2O (R12067, EC 1.14.99.60). Catalysed by 3-demethoxyubiquinol 3-hydroxylase: coq7 (RVIR1_13930).
9) 3-Demethylubiquinol <=> Ubiquinol. S-Adenosyl-L-methionine + 3-Demethylubiquinol <=> S-Adenosyl-L-homocysteine + Ubiquinol (R12657, EC 2.1.1.64). Catalysed by 2-polyprenyl-6-hydroxyphenyl methylase / 3-demethylubiquinone-9 3-methyltransferase: ubiG.

Glyoxylate cycle (module M00012, partly present):
1) Acetyl-CoA + Oxaloacetate <=> Citrate. Citrate + CoA <=> Acetyl-CoA + H2O + Oxaloacetate (R00351, EC 2.3.3.1). Catalysed by citrate synthase: gltA (RVIR1_12310).
2) Citrate <=> cis-Aconitate. Citrate <=> cis-Aconitate + H2O (R01325, EC 4.2.1.3). Catalysed by aconitate hydratase: acnA (RVIR1_03200); aconitate hydratase 2 / 2-methylisocitrate dehydratase: acnB (RVIR1_00090).
3) cis-Aconitate <=> Isocitrate. Isocitrate <=> cis-Aconitate + H2O (R01900, EC 4.2.1.3). Catalysed by aconitate hydratase: acnA; aconitate hydratase 2 / 2-methylisocitrate dehydratase: acnB.
4) Isocitrate <=> Glyoxylate. Reaction R00479. No gene is listed for this step.
5) Acetyl-CoA + Glyoxylate => (S)-Malate. Reaction R00472 or R00473 then R10612. No gene is listed for this step.
6) (S)-Malate <=> Oxaloacetate. (S)-Malate + NAD+ <=> Oxaloacetate + NADH + H+ (R00342, EC 1.1.1.37). Catalysed by malate dehydrogenase: mdh (RVIR1_02850).

C10-C20 isoprenoid biosynthesis, bacteria (module M00364, partly present):
1) Dimethylallyl diphosphate + Isopentenyl diphosphate <=> Geranyl diphosphate. Dimethylallyl diphosphate + Isopentenyl diphosphate <=> Diphosphate + Geranyl diphosphate (R01658, EC 2.5.1.1). Catalysed by farnesyl diphosphate synthase: ispA (RVIR1_13820).
2) Geranyl diphosphate + Isopentenyl diphosphate <=> trans,trans-Farnesyl diphosphate. Geranyl diphosphate + Isopentenyl diphosphate <=> Diphosphate + trans,trans-Farnesyl diphosphate (R02003, EC 2.5.1.10). Catalysed by farnesyl diphosphate synthase: ispA.
3) trans,trans-Farnesyl diphosphate + Isopentenyl diphosphate <=> Geranylgeranyl diphosphate. Reaction R02061. No gene is listed for this step.

Further reactions:
Acetyl-CoA <=> Acetoacetyl-CoA. 2 Acetyl-CoA <=> CoA + Acetoacetyl-CoA (R00238, EC 2.3.1.9). Catalysed by acetyl-CoA C-acetyltransferase: RVIR1_11980.
3-(Imidazol-4-yl)-2-oxopropyl phosphate <=> L-Histidinol phosphate. L-Histidinol phosphate + 2-Oxoglutarate <=> 3-(Imidazol-4-yl)-2-oxopropyl phosphate + L-Glutamate (R03243, EC 2.6.1.9). Catalysed by histidinol-phosphate aminotransferase: hisC (RVIR1_02120).
2-Phosphoglycolate <=> Glycolate. 2-Phosphoglycolate + H2O <=> Glycolate + Orthophosphate (R01334, EC 3.1.3.18). Catalysed by phosphoglycolate phosphatase: RVIR1_13320.
Glycine <=> L-Serine. 5,10-Methylenetetrahydrofolate + Glycine + H2O <=> Tetrahydrofolate + L-Serine (R00945, EC 2.1.2.1). Catalysed by glycine hydroxymethyltransferase: glyA (RVIR1_04110).
Glycine <=> Ammonia. Glycine + Tetrahydrofolate + NAD+ <=> 5,10-Methylenetetrahydrofolate + Ammonia + CO2 + NADH + H+ (R01221, EC 1.4.1.27). Catalysed by glycine cleavage system P protein (glycine dehydrogenase) subunit 1: gcvPA (RVIR1_03690); dihydrolipoyl dehydrogenase: lpdA (RVIR1_09540); glycine cleavage system T protein (aminomethyltransferase): gcvT (RVIR1_03710); glycine cleavage system H protein: gcvH (RVIR1_03700).
Demethylmenaquinol <=> Menaquinol. Demethylmenaquinol + S-Adenosyl-L-methionine <=> Menaquinol + S-Adenosyl-L-homocysteine (R09736, EC 2.1.1.163). Catalysed by demethylmenaquinone methyltransferase / 2-methoxy-6-polyprenyl-1,4-benzoquinol methylase: ubiE.
D-Fructose 6-phosphate <=> D-Mannose 6-phosphate. D-Mannose 6-phosphate <=> D-Fructose 6-phosphate (R00772, EC 5.3.1.8). Catalysed by mannose-1-phosphate guanylyltransferase / mannose-6-phosphate isomerase: wbpW (RVIR1_05440).
D-Mannose 6-phosphate <=> D-Mannose 1-phosphate (R01818, EC 5.4.2.8). Catalysed by phosphomannomutase / phosphoglucomutase: algC (RVIR1_03820).
D-Mannose 1-phosphate <=> GDP-mannose. GTP + D-Mannose 1-phosphate <=> Diphosphate + GDP-mannose (R00885, EC 2.7.7.13). Catalysed by mannose-1-phosphate guanylyltransferase / mannose-6-phosphate isomerase: wbpW.
Uroporphyrinogen III <=> Precorrin 2. 2 S-Adenosyl-L-methionine + Uroporphyrinogen III <=> 2 S-Adenosyl-L-homocysteine + Precorrin 2 (R03194, EC 2.1.1.107). Catalysed by uroporphyrin-III C-methyltransferase: hemX (RVIR1_01730).
Anthraniloyl-CoA <=> 2-Methylquinolin-4-ol. Anthraniloyl-CoA + 2 Malonyl-CoA <=> 2-Methylquinolin-4-ol + 3 CO2 + 3 CoA (R12049, EC 2.3.1.-). Catalysed by acyl carrier protein: acpP (RVIR1_07540).
L-Methionine <=> S-Adenosyl-L-methionine. Orthophosphate + Diphosphate + S-Adenosyl-L-methionine <=> ATP + L-Methionine + H2O (R00177, EC 2.5.1.6). Catalysed by S-adenosylmethionine synthetase: metK (RVIR1_14450).
L-Glutamine <=> Carbamoyl phosphate. 2 ATP + L-Glutamine + HCO3- + H2O <=> 2 ADP + Orthophosphate + L-Glutamate + Carbamoyl phosphate (R00575, EC 6.3.5.5). Catalysed by carbamoyl-phosphate synthase large subunit: carB (RVIR1_01680); carbamoyl-phosphate synthase small subunit: carA (RVIR1_01670).
3-Methyl-2-oxobutanoic acid <=> 2-Dehydropantoate. 5,10-Methylenetetrahydrofolate + 3-Methyl-2-oxobutanoic acid + H2O <=> Tetrahydrofolate + 2-Dehydropantoate (R01226, EC 2.1.2.11). Catalysed by 3-methyl-2-oxobutanoate hydroxymethyltransferase: panB (RVIR1_13630).
(R)-Pantoate + beta-Alanine <=> Pantothenate. ATP + (R)-Pantoate + beta-Alanine <=> AMP + Diphosphate + Pantothenate (R02473, EC 6.3.2.1). Catalysed by pantoate--beta-alanine ligase: panC (RVIR1_13620).
Phenylpyruvate <=> L-Phenylalanine. L-Phenylalanine + 2-Oxoglutarate <=> Phenylpyruvate + L-Glutamate (R00694, EC 2.6.1.1, 2.6.1.9). Catalysed by aspartate aminotransferase: aspC (RVIR1_04840); histidinol-phosphate aminotransferase: hisC.
trans,trans-Farnesyl diphosphate <=> di-trans,poly-cis-Undecaprenyl diphosphate. trans,trans-Farnesyl diphosphate + 8 Isopentenyl diphosphate <=> di-trans,poly-cis-Undecaprenyl diphosphate + 8 Diphosphate (R06447, EC 2.5.1.31). Catalysed by undecaprenyl diphosphate synthase: uppS (RVIR1_08640).
trans,trans-Farnesyl diphosphate <=> all-trans-Octaprenyl diphosphate. trans,trans-Farnesyl diphosphate + 5 Isopentenyl diphosphate <=> all-trans-Octaprenyl diphosphate + 5 Diphosphate (R09248, EC 2.5.1.90). Catalysed by octaprenyl-diphosphate synthase: ispB (RVIR1_04440).
Acyl-carrier protein + Malonyl-CoA <=> Malonyl-[acyl-carrier protein]. Malonyl-CoA + Acyl-carrier protein <=> CoA + Malonyl-[acyl-carrier protein] (R01626, EC 2.3.1.39). Catalysed by [acyl-carrier-protein] S-malonyltransferase: fabD (RVIR1_07520).
Acetyl-CoA <=> Malonyl-CoA. ATP + Acetyl-CoA + HCO3- <=> ADP + Orthophosphate + Malonyl-CoA (R00742, EC 6.4.1.2). Catalysed by acetyl-CoA carboxylase, biotin carboxylase subunit: accC (RVIR1_09500); acetyl-CoA carboxylase carboxyl transferase subunit alpha: accA (RVIR1_13470); acetyl-CoA carboxylase carboxyl transferase subunit beta: accD (RVIR1_07820); acetyl-CoA carboxylase biotin carboxyl carrier protein: accB (RVIR1_09510).
Malonyl-CoA <=> Dodecanoyl-[acyl-carrier protein]. Malonyl-CoA + Acetyl-CoA <=> Dodecanoyl-[acyl-carrier protein] (R11671). Catalysed by 3-oxoacyl-[acyl-carrier protein] reductase: RVIR1_03240, fabG (RVIR1_07530); enoyl-[acyl-carrier protein] reductase I: fabI (RVIR1_04380); [acyl-carrier-protein] S-malonyltransferase: fabD.
L-Aspartate <=> Oxaloacetate. L-Aspartate + 2-Oxoglutarate <=> Oxaloacetate + L-Glutamate (R00355, EC 2.6.1.1). Catalysed by aspartate aminotransferase: aspC.
Oxaloacetate <=> Phosphoenolpyruvate. ATP + Oxaloacetate <=> ADP + Phosphoenolpyruvate + CO2 (R00341, EC 4.1.1.49). Catalysed by phosphoenolpyruvate carboxykinase (ATP): pckA (RVIR1_01230).
Pyruvate <=> Phosphoenolpyruvate. ATP + Pyruvate <=> ADP + Phosphoenolpyruvate (R00200, EC 2.7.1.40). Catalysed by pyruvate kinase: pyk (RVIR1_01760).
